A KEGG organism pathway
Organism: Clostridium butyricum (Prokaryotes > Bacteria > Clostridia > Clostridium) (part 6 of 6)
Projected from a reference pathway through KEGG orthologs, so not all of it need apply to this organism.

[Further reactions]
D-Gal alpha 1->6D-Gal alpha 1->6D-Glucose <=> D-Galactose. D-Gal alpha 1->6D-Gal alpha 1->6D-Glucose + H2O <=> D-Galactose + Melibiose (R05549, EC 3.2.1.22). Catalysed by alpha-galactosidase: ATN24_14750, ATN24_15375.
Raffinose <=> Stachyose. Stachyose + H2O <=> Raffinose + D-Galactose (R03634, EC 3.2.1.22). Catalysed by alpha-galactosidase: ATN24_14750, ATN24_15375.
sn-Glycerol 3-phosphate <=> Glycerone phosphate. sn-Glycerol 3-phosphate + NAD+ <=> Glycerone phosphate + NADH + H+ (R00842, EC 1.1.1.94). Catalysed by glycerol-3-phosphate dehydrogenase (NAD(P)+): gpsA (ATN24_07300).
sn-Glycerol 3-phosphate <=> Glycerone phosphate. sn-Glycerol 3-phosphate + NADP+ <=> Glycerone phosphate + NADPH + H+ (R00844, EC 1.1.1.94). Catalysed by glycerol-3-phosphate dehydrogenase (NAD(P)+): gpsA.
sn-Glycerol 3-phosphate <=> Glycerol. ATP + Glycerol <=> ADP + sn-Glycerol 3-phosphate (R00847, EC 2.7.1.30). Catalysed by glycerol kinase: glpK (ATN24_12590).
sn-Glycerol 3-phosphate <=> Glycerone phosphate. sn-Glycerol 3-phosphate + FAD <=> Glycerone phosphate + FADH2 (R00848, EC 1.1.5.3). Catalysed by glycerol-3-phosphate dehydrogenase: ATN24_12585.
1,2-Diacyl-sn-glycerol <=> Phosphatidate. ATP + 1,2-Diacyl-sn-glycerol <=> ADP + Phosphatidate (R02240, EC 2.7.1.107). Catalysed by diacylglycerol kinase (ATP): ATN24_05305; diacylglycerol kinase (ATP): ATN24_04350.
1,2-Diacyl-sn-glycerol <=> 3-D-Glucosyl-1,2-diacylglycerol. UDP-glucose + 1,2-Diacyl-sn-glycerol <=> UDP + 3-D-Glucosyl-1,2-diacylglycerol (R02689, EC 2.4.1.315). Catalysed by processive 1,2-diacylglycerol beta-glucosyltransferase: ATN24_03720.
3-D-Glucosyl-1,2-diacylglycerol <=> Diglucosyldiacylglycerol. 3-D-Glucosyl-1,2-diacylglycerol + UDP-glucose <=> Diglucosyldiacylglycerol + UDP (R04377, EC 2.4.1.315). Catalysed by processive 1,2-diacylglycerol beta-glucosyltransferase: ATN24_03720.
Diglucosyldiacylglycerol <=> Glycerophosphoglycoglycerolipid. Phosphatidylglycerol + Diglucosyldiacylglycerol <=> 1,2-Diacyl-sn-glycerol + Glycerophosphoglycoglycerolipid (R05081, EC 2.7.8.20). Catalysed by lipoteichoic acid synthase: ATN24_09185.
alpha-Kojibiosyldiacylglycerol <=> Glycerophosphoglycoglycerolipid. Phosphatidylglycerol + alpha-Kojibiosyldiacylglycerol <=> 1,2-Diacyl-sn-glycerol + Glycerophosphoglycoglycerolipid (R10849, EC 2.7.8.20). Catalysed by lipoteichoic acid synthase: ATN24_09185.
N-Acetyl-D-glucosamine 6-phosphate <=> D-Glucosamine 6-phosphate. N-Acetyl-D-glucosamine 6-phosphate + H2O <=> D-Glucosamine 6-phosphate + Acetate (R02059, EC 3.5.1.25). Catalysed by N-acetylglucosamine-6-phosphate deacetylase: ATN24_03090, ATN24_03455.
N-Acetyl-D-glucosamine 6-phosphate <=> N-Acetyl-D-mannosamine 6-phosphate (R02087, EC 5.1.3.9). Catalysed by N-acylglucosamine-6-phosphate 2-epimerase: ATN24_15395, ATN24_16075.
N-Acetyl-D-glucosamine 6-phosphate <=> N-Acetylmuramic acid 6-phosphate. (R)-Lactate + N-Acetyl-D-glucosamine 6-phosphate <=> N-Acetylmuramic acid 6-phosphate + H2O (R08555, EC 4.2.1.126). Catalysed by N-acetylmuramic acid 6-phosphate etherase: murQ (ATN24_19735).
Lactosylceramide <=> Globotriaosylceramide. H2O + Globotriaosylceramide <=> D-Galactose + Lactosylceramide (R05961, EC 3.2.1.22). Catalysed by alpha-galactosidase: ATN24_14750, ATN24_15375.
Pectate <=> 4-(4-Deoxy-alpha-D-gluc-4-enuronosyl)-D-galacturonate. Pectate <=> 4-(4-Deoxy-alpha-D-gluc-4-enuronosyl)-D-galacturonate + Pectate (R02361, EC 4.2.2.9). Catalysed by pectate disaccharide-lyase: ATN24_17765.
5-Dehydro-4-deoxy-D-glucuronate <=> (4S)-4,6-Dihydroxy-2,5-dioxohexanoate (R04383, EC 5.3.1.17). Catalysed by 4-deoxy-L-threo-5-hexosulose-uronate ketol-isomerase: ATN24_00910.
CDP-diacylglycerol <=> Phosphatidylglycerophosphate. CDP-diacylglycerol + sn-Glycerol 3-phosphate <=> CMP + Phosphatidylglycerophosphate (R01801, EC 2.7.8.5). Catalysed by CDP-diacylglycerol---glycerol-3-phosphate 3-phosphatidyltransferase: ATN24_07740.
Cardiolipin <=> Phosphatidylglycerol. 2 Phosphatidylglycerol <=> Cardiolipin + Glycerol (R07390, EC 2.7.8.-). Catalysed by cardiolipin synthase A/B: ATN24_10275, ATN24_15555.
D-Glucose 6-phosphate <=> D-Glucose. ATP + D-Glucose <=> ADP + D-Glucose 6-phosphate (R00299, EC 2.7.1.2). Catalysed by glucokinase: ATN24_14700.
D-Glucose 6-phosphate <=> D-Fructose 6-phosphate (R00771, EC 5.3.1.9). Catalysed by glucose-6-phosphate isomerase: ATN24_03245.
D-Ornithine <=> 5-Amino-2-oxopentanoic acid. D-Ornithine + 2-Oxo acid <=> 5-Amino-2-oxopentanoic acid + D-Amino acid (R02459, EC 2.6.1.21). Catalysed by D-alanine transaminase: ATN24_05885.
Lactosylceramide <=> Glucosylceramide. Lactosylceramide + H2O <=> Glucosylceramide + D-Galactose (R03355, EC 3.2.1.23). Catalysed by beta-galactosidase: ATN24_14595.
Cys-Gly <=> Glycine + L-Cysteine. Cys-Gly + H2O <=> L-Cysteine + Glycine (R00899, EC 3.4.13.-). Catalysed by dipeptidase D: ATN24_04090.
R-S-Cysteinylglycine <=> S-Substituted L-cysteine. R-S-Cysteinylglycine + H2O <=> S-Substituted L-cysteine + Glycine (R04951, EC 3.4.13.-). Catalysed by dipeptidase D: ATN24_04090.
Glutathione disulfide <=> Glutathione. Hydrogen peroxide + 2 Glutathione <=> Glutathione disulfide + 2 H2O (R00274, EC 1.11.1.9). Catalysed by glutathione peroxidase: ATN24_18020, ATN24_18025.
Nitroalkane <=> Nitrite. Ethylnitronate + Oxygen + Reduced FMN <=> Acetaldehyde + Nitrite + FMN + H2O (R00025, EC 1.13.12.16). Catalysed by nitronate monooxygenase: ATN24_04020.
4-Hydroxy-2-oxoglutarate <=> Glyoxylate. 4-Hydroxy-2-oxoglutarate <=> Pyruvate + Glyoxylate (R00470, EC 4.1.3.42). Catalysed by 2-dehydro-3-deoxyphosphogluconate aldolase / (4S)-4-hydroxy-2-oxoglutarate aldolase: ATN24_11470, ATN24_13290.
L-Asparagine <=> L-Aspartate. ATP + L-Aspartate + Ammonia <=> AMP + Diphosphate + L-Asparagine (R00483, EC 6.3.1.1). Catalysed by aspartate--ammonia ligase: ATN24_06730.
L-Asparagine <=> L-Aspartate. L-Asparagine + H2O <=> L-Aspartate + Ammonia (R00485, EC 3.5.1.1). Catalysed by L-asparaginase: ATN24_00650, ATN24_07320.
L-Asparagine <=> L-Aspartate. ATP + L-Aspartate + L-Glutamine + H2O <=> AMP + Diphosphate + L-Asparagine + L-Glutamate (R00578, EC 6.3.5.4). Catalysed by asparagine synthase (glutamine-hydrolysing): ATN24_06840, ATN24_12650.
ITP <=> IMP. ITP + H2O <=> IMP + Diphosphate (R00720, EC 3.6.1.66). Catalysed by XTP/dITP diphosphohydrolase: ATN24_03320.
ITP <=> IDP. ATP + IDP <=> ADP + ITP (R00722, EC 2.7.4.6). Catalysed by nucleoside-diphosphate kinase: ATN24_06175.
Ethanol <=> Acetaldehyde. Ethanol + NAD+ <=> Acetaldehyde + NADH + H+ (R00754, EC 1.1.1.1). Catalysed by acetaldehyde dehydrogenase / alcohol dehydrogenase: ATN24_00765.
Maltose 6'-phosphate <=> D-Glucose 6-phosphate. H2O + Maltose 6'-phosphate <=> D-Glucose + D-Glucose 6-phosphate (R00838, EC 3.2.1.122). Catalysed by maltose-6'-phosphate glucosidase: ATN24_17605.
D-Ribose <=> D-Ribose 5-phosphate. ATP + D-Ribose <=> ADP + D-Ribose 5-phosphate (R01051, EC 2.7.1.15). Catalysed by ribokinase: ATN24_18340.
ADP-ribose <=> D-Ribose 5-phosphate. ADP-ribose + H2O <=> AMP + D-Ribose 5-phosphate (R01054, EC 3.6.1.13, 3.6.1.-). Catalysed by ADP-ribose diphosphatase: ATN24_10340.
Butanal <=> Butanoyl-CoA. Butanal + CoA + NAD+ <=> Butanoyl-CoA + NADH + H+ (R01172, EC 1.2.1.10). Catalysed by acetaldehyde dehydrogenase / alcohol dehydrogenase: ATN24_00765.
Butanoylphosphate <=> Butanoyl-CoA. Butanoyl-CoA + Orthophosphate <=> CoA + Butanoylphosphate (R01174, EC 2.3.1.19). Catalysed by phosphate butyryltransferase: ATN24_02690.
O-Acetyl-L-homoserine <=> L-Homocysteine. O-Acetyl-L-homoserine + Hydrogen sulfide <=> L-Homocysteine + Acetate (R01287, EC 2.5.1.49). Catalysed by O-acetylhomoserine (thiol)-lyase: ATN24_02965, ATN24_04500.
2-Oxosuccinamate <=> Oxaloacetate. 2-Oxosuccinamate + H2O <=> Oxaloacetate + Ammonia (R00348, EC 3.5.1.3). Catalysed by omega-amidase: ATN24_16870.
5-Methylcytosine <=> Thymine. 5-Methylcytosine + H2O <=> Thymine + Ammonia (R01411, EC 3.5.4.1). Catalysed by cytosine/creatinine deaminase: ATN24_08960.
1,4-beta-D-Xylan <=> D-Xylose. D-Xylose + 1,4-beta-D-Xylan <=> 1,4-beta-D-Xylan + H2O (R01433, EC 3.2.1.37). Catalysed by xylan 1,4-beta-xylosidase: ATN24_18875.
Cob(I)alamin <=> Cobamide coenzyme. ATP + Cob(I)alamin <=> Triphosphate + Cobamide coenzyme (R01492, EC 2.5.1.17). Catalysed by cob(I)alamin adenosyltransferase: ATN24_19810.
Deoxycytidine <=> dCMP. dCMP + H2O <=> Deoxycytidine + Orthophosphate (R01664, EC 3.1.3.5). Catalysed by 2',3'-cyclic-nucleotide 2'-phosphodiesterase / 3'-nucleotidase / 5'-nucleotidase: ATN24_09120.
Butanoylphosphate <=> Butanoic acid. ATP + Butanoic acid <=> ADP + Butanoylphosphate (R01688, EC 2.7.2.7). Catalysed by butyrate kinase: ATN24_02695.
(R)-S-Lactoylglutathione <=> (R)-Lactate. (R)-S-Lactoylglutathione + H2O <=> Glutathione + (R)-Lactate (R01736, EC 3.1.2.6). Catalysed by hydroxyacylglutathione hydrolase: ATN24_12895, ATN24_18850.
O-Acetyl-L-homoserine <=> L-Homoserine. Acetyl-CoA + L-Homoserine <=> CoA + O-Acetyl-L-homoserine (R01776, EC 2.3.1.31). Catalysed by homoserine O-succinyltransferase/O-acetyltransferase: ATN24_14170.
O-Acetyl-L-homoserine <=> L-Homocysteine. O-Acetyl-L-homoserine + Thiosulfate + Thioredoxin + H+ <=> L-Homocysteine + Sulfite + Thioredoxin disulfide + Acetate (R02026). Catalysed by O-acetylhomoserine (thiol)-lyase: ATN24_02965, ATN24_04500.
Imidazole-4-acetaldehyde <=> Imidazole-4-acetate. Imidazole-4-acetaldehyde + NAD+ + H2O <=> Imidazole-4-acetate + NADH + H+ (R04065, EC 1.2.1.3). Catalysed by aldehyde dehydrogenase (NAD+): ATN24_12345.
N-Methylhistamine <=> Methylimidazole acetaldehyde. N-Methylhistamine + H2O + Oxygen <=> Methylimidazole acetaldehyde + Ammonia + Hydrogen peroxide (R04674, EC 1.4.3.4). Catalysed by monoamine oxidase: ATN24_10645.
(S)-Lactaldehyde <=> Methylglyoxal. (S)-Lactaldehyde + NAD+ <=> Methylglyoxal + NADH + H+ (R10715, EC 1.1.1.6). Catalysed by glycerol dehydrogenase: gldA, ATN24_17610.
Nicotinamide-beta-riboside <=> Nicotinamide. Nicotinamide-beta-riboside + Orthophosphate <=> Nicotinamide + alpha-D-Ribose 1-phosphate (R02294, EC 2.4.2.1). Catalysed by purine-nucleoside phosphorylase: ATN24_14290; purine-nucleoside phosphorylase: ATN24_05710, ATN24_14330.
Nicotinamide-beta-riboside <=> Nicotinamide D-ribonucleotide. Nicotinamide D-ribonucleotide + H2O <=> Nicotinamide-beta-riboside + Orthophosphate (R02323, EC 3.1.3.5). Catalysed by 2',3'-cyclic-nucleotide 2'-phosphodiesterase / 3'-nucleotidase / 5'-nucleotidase: ATN24_09120.
Nicotinamide D-ribonucleotide <=> NAD+. NAD+ + H2O <=> AMP + Nicotinamide D-ribonucleotide (R00103, EC 3.6.1.22). Catalysed by NAD+ diphosphatase: ATN24_19910.
Nicotinamide D-ribonucleotide <=> NAD+. ATP + Nicotinamide D-ribonucleotide <=> Diphosphate + NAD+ (R00137, EC 2.7.7.18). Catalysed by nicotinate-nucleotide adenylyltransferase: ATN24_04215.
Propane-1-ol <=> Propanal. Propane-1-ol + NAD+ <=> Propanal + NADH + H+ (R02377, EC 1.1.1.202). Catalysed by 1,3-propanediol dehydrogenase: ATN24_18680.
Deoxycytidine <=> Deoxyuridine. Deoxycytidine + H2O <=> Deoxyuridine + Ammonia (R02485, EC 3.5.4.5). Catalysed by cytidine deaminase: ATN24_05705, ATN24_14355.
Deoxyuridine <=> dUMP. ATP + Deoxyuridine <=> ADP + dUMP (R02099, EC 2.7.1.21). Catalysed by thymidine kinase: ATN24_03730.
Deoxyuridine <=> dUMP. dUMP + H2O <=> Deoxyuridine + Orthophosphate (R02102, EC 3.1.3.5). Catalysed by 2',3'-cyclic-nucleotide 2'-phosphodiesterase / 3'-nucleotidase / 5'-nucleotidase: ATN24_09120.
Deoxyuridine <=> Uracil. Deoxyuridine + Orthophosphate <=> Uracil + 2-Deoxy-D-ribose 1-phosphate (R02484, EC 2.4.2.2, 2.4.2.3, 2.4.2.1). Catalysed by pyrimidine-nucleoside phosphorylase: deoA; uridine phosphorylase: ATN24_14365; purine-nucleoside phosphorylase: ATN24_14290; purine-nucleoside phosphorylase: ATN24_05710, ATN24_14330.
(R)-S-Lactoylglutathione <=> Methylglyoxal. (R)-S-Lactoylglutathione <=> Glutathione + Methylglyoxal (R02530, EC 4.4.1.5). Catalysed by lactoylglutathione lyase: ATN24_08855.
beta-D-Fructose 6-phosphate <=> alpha-D-Glucose 6-phosphate. alpha-D-Glucose 6-phosphate <=> beta-D-Fructose 6-phosphate (R02740, EC 5.3.1.9). Catalysed by glucose-6-phosphate isomerase: ATN24_03245.
2-Deoxy-D-ribose 1-phosphate <=> 2-Deoxy-D-ribose 5-phosphate (R02749, EC 5.4.2.7). Catalysed by phosphopentomutase: ATN24_14305, ATN24_14345.
2-Deoxy-D-ribose 5-phosphate <=> D-Glyceraldehyde 3-phosphate. 2-Deoxy-D-ribose 5-phosphate <=> D-Glyceraldehyde 3-phosphate + Acetaldehyde (R01066, EC 4.1.2.4). Catalysed by deoxyribose-phosphate aldolase: ATN24_05490, ATN24_18235.
2-Deoxy-D-ribose 5-phosphate <=> Deoxyribose. 2-Deoxy-D-ribose 5-phosphate + ADP <=> Deoxyribose + ATP (R02750, EC 2.7.1.15). Catalysed by ribokinase: ATN24_18340.
3-Oxoacyl-[acyl-carrier protein] <=> (3R)-3-Hydroxyacyl-[acyl-carrier protein]. (3R)-3-Hydroxyacyl-[acyl-carrier protein] + NADP+ <=> 3-Oxoacyl-[acyl-carrier protein] + NADPH + H+ (R02767, EC 1.1.1.100). Catalysed by 3-oxoacyl-[acyl-carrier protein] reductase: ATN24_07055, ATN24_08040.
(3R)-3-Hydroxyacyl-[acyl-carrier protein] <=> trans-2,3-Dehydroacyl-[acyl-carrier protein]. (3R)-3-Hydroxyacyl-[acyl-carrier protein] <=> trans-2,3-Dehydroacyl-[acyl-carrier protein] + H2O (R10208, EC 4.2.1.59). Catalysed by 3-hydroxyacyl-[acyl-carrier-protein] dehydratase: ATN24_07070.
UDP-N-acetylmuramoyl-L-alanine <=> UDP-N-acetylmuramoyl-L-alanyl-D-glutamate. ATP + UDP-N-acetylmuramoyl-L-alanine + D-Glutamate <=> ADP + Orthophosphate + UDP-N-acetylmuramoyl-L-alanyl-D-glutamate (R02783, EC 6.3.2.9). Catalysed by UDP-N-acetylmuramoylalanine--D-glutamate ligase: murD (ATN24_02155).
UDP-N-acetylmuramoyl-L-alanyl-gamma-D-glutamyl-L-lysine <=> UDPMurNAc(oyl-L-Ala-D-gamma-Glu-L-Lys-D-Ala-D-Ala). ATP + UDP-N-acetylmuramoyl-L-alanyl-gamma-D-glutamyl-L-lysine + D-Alanyl-D-alanine <=> ADP + Orthophosphate + UDPMurNAc(oyl-L-Ala-D-gamma-Glu-L-Lys-D-Ala-D-Ala) (R04573, EC 6.3.2.10). Catalysed by UDP-N-acetylmuramoyl-tripeptide--D-alanyl-D-alanine ligase: ATN24_12220.
UDPMurNAc(oyl-L-Ala-D-gamma-Glu-L-Lys-D-Ala-D-Ala) <=> MurAc(oyl-L-Ala-D-gamma-Glu-L-Lys-D-Ala-D-Ala)-diphospho-undecaprenol. UDPMurNAc(oyl-L-Ala-D-gamma-Glu-L-Lys-D-Ala-D-Ala) + di-trans,poly-cis-Undecaprenyl phosphate <=> UMP + MurAc(oyl-L-Ala-D-gamma-Glu-L-Lys-D-Ala-D-Ala)-diphospho-undecaprenol (R05629, EC 2.7.8.13). Catalysed by phospho-N-acetylmuramoyl-pentapeptide-transferase: ATN24_12215.
MurAc(oyl-L-Ala-D-gamma-Glu-L-Lys-D-Ala-D-Ala)-diphospho-undecaprenol <=> Undecaprenyl-diphospho-N-acetylmuramoyl-(N-acetylglucosamine)-L-alanyl-gamma-D-glutamyl-L-lysyl-D-alanyl-D-alanine. MurAc(oyl-L-Ala-D-gamma-Glu-L-Lys-D-Ala-D-Ala)-diphospho-undecaprenol + UDP-N-acetyl-alpha-D-glucosamine <=> Undecaprenyl-diphospho-N-acetylmuramoyl-(N-acetylglucosamine)-L-alanyl-gamma-D-glutamyl-L-lysyl-D-alanyl-D-alanine + UDP (R05662, EC 2.4.1.227). Catalysed by UDP-N-acetylglucosamine--N-acetylmuramyl-(pentapeptide) pyrophosphoryl-undecaprenol N-acetylglucosamine transferase: ATN24_04790.
Undecaprenyl-diphospho-N-acetylmuramoyl-(N-acetylglucosamine)-L-alanyl-gamma-D-glutamyl-L-lysyl-D-alanyl-D-alanine <=> Undecaprenyl-diphospho-N-acetylmuramoyl-(N-acetylglucosamine)-L-alanyl-D-isoglutaminyl-L-lysyl-D-alanyl-D-alanine. ATP + Undecaprenyl-diphospho-N-acetylmuramoyl-(N-acetylglucosamine)-L-alanyl-gamma-D-glutamyl-L-lysyl-D-alanyl-D-alanine + Ammonia <=> ADP + Orthophosphate + Undecaprenyl-diphospho-N-acetylmuramoyl-(N-acetylglucosamine)-L-alanyl-D-isoglutaminyl-L-lysyl-D-alanyl-D-alanine (R05030, EC 6.3.5.13). Catalysed by lipid II isoglutaminyl synthase (glutamine-hydrolysing): ATN24_06530; lipid II isoglutaminyl synthase (glutamine-hydrolysing): ATN24_06535.
XTP <=> Xanthosine 5'-phosphate. XTP + H2O <=> Xanthosine 5'-phosphate + Diphosphate (R02720, EC 3.6.1.66). Catalysed by XTP/dITP diphosphohydrolase: ATN24_03320.
5-Hydroxyindoleacetaldehyde <=> Serotonin. Serotonin + H2O + Oxygen <=> 5-Hydroxyindoleacetaldehyde + Ammonia + Hydrogen peroxide (R02908, EC 1.4.3.4). Catalysed by monoamine oxidase: ATN24_10645.
Pantetheine <=> Pantetheine 4'-phosphate. ATP + Pantetheine <=> ADP + Pantetheine 4'-phosphate (R02971, EC 2.7.1.33). Catalysed by type III pantothenate kinase: ATN24_02110.
3-Mercaptolactate <=> Mercaptopyruvate. 3-Mercaptolactate + NAD+ <=> Mercaptopyruvate + NADH + H+ (R03104, EC 1.1.1.27). Catalysed by L-lactate dehydrogenase: ATN24_06725, ATN24_09365, ldh, ATN24_17815.
UDP-N-acetylmuramoyl-L-alanine <=> UDP-N-acetylmuramate. ATP + UDP-N-acetylmuramate + L-Alanine <=> ADP + Orthophosphate + UDP-N-acetylmuramoyl-L-alanine (R03193, EC 6.3.2.8). Catalysed by UDP-N-acetylmuramate--alanine ligase: ATN24_01940.
4-Trimethylammoniobutanal <=> 4-Trimethylammoniobutanoate. 4-Trimethylammoniobutanal + NAD+ + H2O <=> 4-Trimethylammoniobutanoate + NADH + H+ (R03283, EC 1.2.1.3). Catalysed by aldehyde dehydrogenase (NAD+): ATN24_12345.
2',3'-Cyclic AMP <=> 3'-AMP. 2',3'-Cyclic AMP + H2O <=> 3'-AMP (R03537, EC 3.1.4.16). Catalysed by 2',3'-cyclic-nucleotide 2'-phosphodiesterase / 3'-nucleotidase / 5'-nucleotidase: ATN24_09120.
3'-AMP <=> Adenosine. 3'-AMP + H2O <=> Adenosine + Orthophosphate (R01562, EC 3.1.3.6). Catalysed by 2',3'-cyclic-nucleotide 2'-phosphodiesterase / 3'-nucleotidase / 5'-nucleotidase: ATN24_09120.
2',3'-Cyclic UMP <=> 3'-UMP. 2',3'-Cyclic UMP + H2O <=> 3'-UMP (R03538, EC 3.1.4.16). Catalysed by 2',3'-cyclic-nucleotide 2'-phosphodiesterase / 3'-nucleotidase / 5'-nucleotidase: ATN24_09120.
3'-UMP <=> Uridine. 3'-UMP + H2O <=> Uridine + Orthophosphate (R01877, EC 3.1.3.6). Catalysed by 2',3'-cyclic-nucleotide 2'-phosphodiesterase / 3'-nucleotidase / 5'-nucleotidase: ATN24_09120.
Carbamate <=> Carbamoyl phosphate. ATP + Carbamate <=> ADP + Carbamoyl phosphate (R01395, EC 6.3.5.5). Catalysed by carbamoyl-phosphate synthase large subunit: ATN24_01650; carbamoyl-phosphate synthase small subunit: ATN24_01645.
D-Allose 6-phosphate <=> D-Allulose 6-phosphate (R09030, EC 5.3.1.6). Catalysed by ribose 5-phosphate isomerase B: ATN24_03755.
L-Selenocysteine <=> L-Alanine + Hydrogen selenide. L-Selenocysteine + Reduced acceptor <=> Hydrogen selenide + L-Alanine + Acceptor (R03599, EC 4.4.1.16). Catalysed by cysteine desulfurase / selenocysteine lyase: ATN24_04685.
Hydrogen selenide <=> Selenophosphoric acid. ATP + Hydrogen selenide + H2O <=> AMP + Selenophosphoric acid + Orthophosphate (R03595, EC 2.7.9.3). Catalysed by selenide, water dikinase: ATN24_10985.
Aminoacetone <=> Methylglyoxal. Aminoacetone + H2O + Oxygen <=> Methylglyoxal + Ammonia + Hydrogen peroxide (R02529, EC 1.4.3.4). Catalysed by monoamine oxidase: ATN24_10645.
Phylloquinone <=> Phylloquinol. Phylloquinone + NADH + H+ <=> Phylloquinol + NAD+ (R03816, EC 1.6.5.2). Catalysed by NAD(P)H dehydrogenase (quinone): ATN24_14650.
Glutaminyl-tRNA <=> L-Glutamyl-tRNA(Gln). Glutaminyl-tRNA + L-Glutamate + Orthophosphate + ADP <=> L-Glutamyl-tRNA(Gln) + L-Glutamine + ATP + H2O (R03905, EC 6.3.5.7). Catalysed by aspartyl-tRNA(Asn)/glutamyl-tRNA(Gln) amidotransferase subunit A: gatA (ATN24_03290), gatA (ATN24_11645); aspartyl-tRNA(Asn)/glutamyl-tRNA(Gln) amidotransferase subunit B: ATN24_03295, ATN24_11640; aspartyl-tRNA(Asn)/glutamyl-tRNA(Gln) amidotransferase subunit C: ATN24_03285, ATN24_11650.
L-Glutamyl-tRNA(Gln) <=> L-Glutamate. ATP + L-Glutamate + tRNA(Gln) <=> AMP + Diphosphate + L-Glutamyl-tRNA(Gln) (R03651, EC 6.1.1.24). Catalysed by nondiscriminating glutamyl-tRNA synthetase: ATN24_06780.
2',3'-Cyclic CMP <=> 3'-CMP. 2',3'-Cyclic CMP + H2O <=> 3'-CMP (R03929, EC 3.1.4.16). Catalysed by 2',3'-cyclic-nucleotide 2'-phosphodiesterase / 3'-nucleotidase / 5'-nucleotidase: ATN24_09120.
3'-CMP <=> Cytidine. 3'-CMP + H2O <=> Cytidine + Orthophosphate (R02370, EC 3.1.3.6). Catalysed by 2',3'-cyclic-nucleotide 2'-phosphodiesterase / 3'-nucleotidase / 5'-nucleotidase: ATN24_09120.
2-Aminoethylphosphonate <=> Phosphonoacetaldehyde. 2-Aminoethylphosphonate + Pyruvate <=> Phosphonoacetaldehyde + L-Alanine (R04152, EC 2.6.1.37). Catalysed by 2-aminoethylphosphonate-pyruvate transaminase: ATN24_05950, ATN24_15825.
alpha-D-Galactosyl-(1->4)-beta-D-galactosyl-(1->4)-beta-D-glucosyl-(1<->1)-ceramide <=> Lactosylceramide. alpha-D-Galactosyl-(1->4)-beta-D-galactosyl-(1->4)-beta-D-glucosyl-(1<->1)-ceramide + H2O <=> D-Galactose + Lactosylceramide (R03618, EC 3.2.1.22). Catalysed by alpha-galactosidase: ATN24_14750, ATN24_15375.
2-Methylbut-2-enoyl-CoA <=> (S)-2-Methylbutanoyl-CoA. (S)-2-Methylbutanoyl-CoA + Acceptor <=> 2-Methylbut-2-enoyl-CoA + Reduced acceptor (R03172, EC 1.3.8.1). Catalysed by butyryl-CoA dehydrogenase: ATN24_03155.
5-Hydroxyindoleacetaldehyde <=> 5-Hydroxyindoleacetate. 5-Hydroxyindoleacetaldehyde + NAD+ + H2O <=> 5-Hydroxyindoleacetate + H+ + NADH (R04903, EC 1.2.1.3). Catalysed by aldehyde dehydrogenase (NAD+): ATN24_12345.
5-Hydroxykynurenamine <=> 4,6-Dihydroxyquinoline. 5-Hydroxykynurenamine + H2O + Oxygen <=> 4,6-Dihydroxyquinoline + Ammonia + Hydrogen peroxide + H2O (R04908, EC 1.4.3.4). Catalysed by monoamine oxidase: ATN24_10645.
L-Selenocystathionine <=> Selenohomocysteine. L-Selenocystathionine + H2O <=> Selenohomocysteine + Ammonia + Pyruvate (R04941, EC 4.4.1.13). Catalysed by cysteine-S-conjugate beta-lyase: ATN24_11120; cysteine-S-conjugate beta-lyase: ATN24_20410.
Selenohomocysteine <=> L-Selenomethionine. Selenohomocysteine + 5-Methyltetrahydropteroyltri-L-glutamate <=> L-Selenomethionine + Tetrahydropteroyltri-L-glutamate (R09365, EC 2.1.1.13, 2.1.1.14). Catalysed by 5-methyltetrahydrofolate--homocysteine methyltransferase: ATN24_13460; 5-methyltetrahydropteroyltriglutamate--homocysteine methyltransferase: ATN24_17990; methionine synthase / methylenetetrahydrofolate reductase (NADH): ATN24_11485.
L-Selenomethionine <=> Selenomethionyl-tRNA(Met). ATP + L-Selenomethionine + tRNA(Met) <=> AMP + Diphosphate + Selenomethionyl-tRNA(Met) (R04773, EC 6.1.1.10). Catalysed by methionyl-tRNA synthetase: ATN24_01820, ATN24_01825.
2',3'-Cyclic GMP <=> Guanosine 3'-phosphate. 2',3'-Cyclic GMP + H2O <=> Guanosine 3'-phosphate (R05135, EC 3.1.4.16). Catalysed by 2',3'-cyclic-nucleotide 2'-phosphodiesterase / 3'-nucleotidase / 5'-nucleotidase: ATN24_09120.
Guanosine 3'-phosphate <=> Guanosine. Guanosine 3'-phosphate + H2O <=> Guanosine + Orthophosphate (R02148, EC 3.1.3.6). Catalysed by 2',3'-cyclic-nucleotide 2'-phosphodiesterase / 3'-nucleotidase / 5'-nucleotidase: ATN24_09120.
trans-3-Chloroacrylic acid <=> trans-3-Chloroallyl aldehyde. trans-3-Chloroallyl aldehyde + H2O <=> trans-3-Chloroacrylic acid + 2 H+ (R05237, EC 1.2.1.3). Catalysed by aldehyde dehydrogenase (NAD+): ATN24_12345.
trans-3-Chloroallyl aldehyde <=> trans-3-Chloro-2-propene-1-ol. trans-3-Chloro-2-propene-1-ol + NAD+ <=> trans-3-Chloroallyl aldehyde + NADH + H+ (R05233, EC 1.1.1.1). Catalysed by acetaldehyde dehydrogenase / alcohol dehydrogenase: ATN24_00765.
cis-3-Chloroacrylic acid <=> cis-3-Chloroallyl aldehyde. cis-3-Chloroallyl aldehyde + H2O <=> cis-3-Chloroacrylic acid + 2 H+ (R05238, EC 1.2.1.3). Catalysed by aldehyde dehydrogenase (NAD+): ATN24_12345.
cis-3-Chloroallyl aldehyde <=> cis-3-Chloro-2-propene-1-ol. cis-3-Chloro-2-propene-1-ol + NAD+ <=> cis-3-Chloroallyl aldehyde + NADH + H+ (R05234, EC 1.1.1.1). Catalysed by acetaldehyde dehydrogenase / alcohol dehydrogenase: ATN24_00765.
Chloroacetic acid <=> Chloroacetaldehyde. Chloroacetaldehyde + NAD+ + H2O <=> Chloroacetic acid + NADH + H+ (R05286, EC 1.2.1.3). Catalysed by aldehyde dehydrogenase (NAD+): ATN24_12345.
Cobalt-precorrin 3 <=> Cobalt-precorrin 4. Cobalt-precorrin 3 + S-Adenosyl-L-methionine <=> Cobalt-precorrin 4 + S-Adenosyl-L-homocysteine (R05809, EC 2.1.1.131). Catalysed by precorrin-3B C17-methyltransferase / cobalt-factor III methyltransferase: ATN24_14235.
L-Allothreonine <=> Glycine. L-Allothreonine <=> Glycine + Acetaldehyde (R06171, EC 4.1.2.48). Catalysed by threonine aldolase: ATN24_08845.
N-Acetyl-D-galactosamine <=> N-Acetyl-D-galactosamine 6-phosphate. N-Acetyl-D-galactosamine + Protein N(pi)-phospho-L-histidine <=> N-Acetyl-D-galactosamine 6-phosphate + Protein histidine (R08366, EC 2.7.1.-). Catalysed by N-acetylgalactosamine PTS system EIIA component: ATN24_00880, ATN24_03485, ATN24_20030; N-acetylgalactosamine PTS system EIIB component: ATN24_00895, ATN24_03460; N-acetylgalactosamine PTS system EIIC component: ATN24_00890, ATN24_03465; N-acetylgalactosamine PTS system EIID component: ATN24_00885, ATN24_03470.
D-Galactosamine <=> D-Galactosamine 6-phosphate. D-Galactosamine + Protein N(pi)-phospho-L-histidine <=> D-Galactosamine 6-phosphate + Protein histidine (R08367, EC 2.7.1.-). Catalysed by N-acetylgalactosamine PTS system EIIA component: ATN24_00880, ATN24_03485, ATN24_20030.
scyllo-Inositol <=> 2,4,6/3,5-Pentahydroxycyclohexanone. scyllo-Inositol + NADP+ <=> 2,4,6/3,5-Pentahydroxycyclohexanone + NADPH + H+ (R09954, EC 1.1.1.-). Catalysed by scyllo-inositol 2-dehydrogenase (NADP+): ATN24_17690.
Maltose 6'-phosphate <=> Maltose. Maltose 6'-phosphate + H2O <=> Maltose + Orthophosphate (R10486, EC 3.1.3.90). Catalysed by maltose 6'-phosphate phosphatase: ATN24_02830.
Propane-1,2-diol <=> Hydroxyacetone. Propane-1,2-diol + NAD+ <=> Hydroxyacetone + NADH + H+ (R10717, EC 1.1.1.6). Catalysed by glycerol dehydrogenase: gldA, ATN24_17610.
(S)-2-Aminobutanoate <=> 2-Oxobutanoate. (S)-2-Aminobutanoate + 2-Oxoglutarate <=> 2-Oxobutanoate + L-Glutamate (R10991, EC 2.6.1.42). Catalysed by branched-chain amino acid aminotransferase: ATN24_04820, ATN24_06890.
(S)-2-Aminobutanoate <=> gamma-L-Glutamyl-L-2-aminobutyrate. ATP + L-Glutamate + (S)-2-Aminobutanoate <=> ADP + Orthophosphate + gamma-L-Glutamyl-L-2-aminobutyrate (R10993, EC 6.3.2.2). Catalysed by glutamate---cysteine ligase: ATN24_08015.
Isomaltose <=> D-Glucose. Isomaltose + H2O <=> alpha-D-Glucose + D-Glucose (R01718, EC 3.2.1.10). Catalysed by oligo-1,6-glucosidase: ATN24_11065, ATN24_14535.
Acyl-[acyl-carrier protein] <=> Acyl phosphate. Acyl-[acyl-carrier protein] + Orthophosphate <=> Acyl phosphate + Acyl-carrier protein (R12240, EC 2.3.1.274). Catalysed by phosphate acyltransferase: ATN24_07475.
Kaempferol <=> Dihydrokaempferol (R13068). Catalysed by flavone/flavonol reductase: ATN24_18390, ATN24_18485.
Acyl-[acyl-carrier protein] + Malonyl-[acyl-carrier protein] <=> 3-Oxoacyl-[acyl-carrier protein] + CO2 + Acyl-carrier protein (R02768, EC 2.3.1.179). Catalysed by 3-oxoacyl-[acyl-carrier-protein] synthase II: ATN24_07060.

[Other genes on the map]
ATN24_13520: ATPase [K02107]
ATN24_03790: ATP synthase F0F1 subunit A [K02108]
ATN24_03800: ATP F0F1 synthase subunit B [K02109]
ATN24_03795: ATP F0F1 synthase subunit C [K02110]
ATN24_03810: ATP synthase subunit alpha [K02111; EC 7.1.2.2, 7.2.2.1]
ATN24_03820: ATP synthase subunit beta [K02112; EC 7.1.2.2, 7.2.2.1]
ATN24_03805: ATP synthase F0F1 subunit delta [K02113]
ATN24_03825: ATP synthase subunit epsilon [K02114]
ATN24_03815: ATP synthase F0F1 subunit gamma [K02115]
ATN24_13490: ATP synthase subunit A [K02117; EC 7.1.2.2, 7.2.2.1]
ATN24_13485: ATP synthase subunit B [K02118]
ATN24_13500: ATP synthase subunit C [K02119]
ATN24_13480: V-type ATP synthase subunit D [K02120]
ATN24_13505: ATP synthase subunit E [K02121]
ATN24_13495: ATP synthase subunit F [K02122]
ATN24_13515: ATP synthase subunit I [K02123]
ATN24_13510: ATP synthase subunit K [K02124]
ATN24_19275: glucosamine-6-phosphate deaminase [K02564; EC 3.5.99.6]
ATN24_06620: polymerase [K02847; EC 2.4.99.26]
ATN24_00110: penicillin-binding protein [K05364]
ATN24_06215: peptidase [K05366; EC 2.4.99.28, 3.4.16.4]
ATN24_04130: penicillin-binding protein [K05515; EC 3.4.16.4]
ATN24_04235: D-alanyl-D-alanine carboxypeptidase [K07258; EC 3.4.16.4]
ATN24_08655: D-alanyl-D-alanine carboxypeptidase [K07258; EC 3.4.16.4]
ATN24_08680: D-alanyl-D-alanine carboxypeptidase [K07258; EC 3.4.16.4]
ATN24_12230: stage V sporulation protein D [K08384]
ATN24_12235: stage V sporulation protein D [K08384]

This pathway is Metabolic pathways - Clostridium butyricum.
KEGG pathway cbut01100

[Modules complete in this genome]
Lysine biosynthesis, DAP aminotransferase pathway, aspartate => lysine (M00527)
Valine/isoleucine biosynthesis, pyruvate => valine / 2-oxobutanoate => isoleucine (M00019)
Serine biosynthesis, glycerate-3P => serine (M00020)
Cysteine biosynthesis, serine => cysteine (M00021)
Tryptophan biosynthesis, chorismate => tryptophan (M00023)
Histidine biosynthesis, PRPP => histidine (M00026)
Ornithine biosynthesis, glutamate => ornithine (M00028)
Adenine ribonucleotide biosynthesis, IMP => ADP,ATP (M00049)
Guanine ribonucleotide biosynthesis, IMP => GDP,GTP (M00050)
De novo pyrimidine biosynthesis, glutamine (+ PRPP) => UMP (M00051)
Pyrimidine ribonucleotide biosynthesis, UMP => UDP/UTP,CDP/CTP (M00052)
Deoxyribonucleotide biosynthesis, ADP/GDP/CDP/UDP => dATP/dGTP/dCTP/dUTP (M00053)
Polyamine biosynthesis, arginine => agmatine => putrescine => spermidine (M00133)
GABA biosynthesis, eukaryotes, putrescine => GABA (M00135)
C1-unit interconversion, prokaryotes (M00140)
Glycolysis, core module involving three-carbon compounds (M00002)
PRPP biosynthesis, ribose-5P => PRPP (M00005)
Glycolysis (Embden-Meyerhof pathway), glucose => pyruvate (M00001)
NAD biosynthesis, aspartate => quinolinate => NAD (M00115)
Pantothenate biosynthesis, valine/L-aspartate => pantothenate (M00119)
Pentose phosphate pathway, non-oxidative phase, fructose-6P => ribose-5P (M00007)
Proline biosynthesis, glutamate => proline (M00015)
Lysine biosynthesis, succinyl-DAP pathway, aspartate => lysine (M00016)
Threonine biosynthesis, aspartate => homoserine => threonine (M00018)
Coenzyme A biosynthesis, pantothenate => CoA (M00120)
Cobalamin biosynthesis, cobyrinate a,c-diamide => cobalamin (M00122)
Galactose degradation, Leloir pathway, galactose => alpha-D-glucose-1P (M00632)
UDP-Gal biosynthesis, Gal => UDP-Gal (M00554)
Isoleucine biosynthesis, threonine => 2-oxobutanoate => isoleucine (M00570)
Galacturonate degradation, bacteria, galacturonate => pyruvate + glyceraldehyde-3P (M00631)
F-type ATPase, prokaryotes and chloroplasts (M00157)
V/A-type ATPase, prokaryotes (M00159)
Phosphate acetyltransferase-acetate kinase pathway, acetyl-CoA => acetate (M00579)
Leucine biosynthesis, 2-oxoisovalerate => 2-oxoisocaproate (M00432)
Fatty acid biosynthesis, initiation (M00082)
Fatty acid biosynthesis, elongation (M00083)
Pyruvate oxidation, pyruvate => acetyl-CoA (M00307)
Phosphatidylethanolamine (PE) biosynthesis, PA => PS => PE (M00093)
Nitrogen fixation, nitrogen => ammonia (M00175)
Arginine biosynthesis, ornithine => arginine (M00844)
Glycogen degradation, glycogen => glucose-6P (M00855)
dTDP-L-Rha biosynthesis, Glc-1P => dTDP-L-Rha (M00793)
Glycogen biosynthesis, glucose-1P => glycogen/starch (M00854)
Pyrimidine deoxyribonucleotide biosynthesis, UDP => dTTP (M00938)
UDP-GlcNAc biosynthesis, prokaryotes, Fru-6P => UDP-GlcNAc (M00909)
Pyridoxal phosphate biosynthesis, R5P + glyceraldehyde-3P + glutamine => pyridoxal-P (M00916)
Thiamine salvage pathway, HMP/HET => TMP (M00899)
Cobalamin biosynthesis, anaerobic, uroporphyrinogen III => sirohydrochlorin => cobyrinate a,c-diamide (M00924)
UDP-MurNAc biosynthesis, Fru-6P => UDP-MurNAc (M00995)
PreQ1 biosynthesis, GTP => 7-Aminomethyl-7-deazaguanine (M00988)

[Related pathways]
Glycolysis / Gluconeogenesis; Citrate cycle (TCA cycle); Pentose phosphate pathway; Pentose and glucuronate interconversions; Fructose and mannose metabolism; Galactose metabolism; Ascorbate and aldarate metabolism; Fatty acid biosynthesis; Fatty acid degradation; Ubiquinone and other terpenoid-quinone biosynthesis; Oxidative phosphorylation; Arginine biosynthesis; Purine metabolism; Pyrimidine metabolism; Alanine, aspartate and glutamate metabolism; Glycine, serine and threonine metabolism; Monobactam biosynthesis; Cysteine and methionine metabolism; Valine, leucine and isoleucine degradation; Valine, leucine and isoleucine biosynthesis; Lysine biosynthesis; Lysine degradation; Penicillin and cephalosporin biosynthesis; Arginine and proline metabolism; Carbapenem biosynthesis; Histidine metabolism; Tyrosine metabolism; Phenylalanine metabolism; Benzoate degradation; Tryptophan metabolism; Phenylalanine, tyrosine and tryptophan biosynthesis; Novobiocin biosynthesis; beta-Alanine metabolism; Taurine and hypotaurine metabolism; Phosphonate and phosphinate metabolism; Selenocompound metabolism; Cyanoamino acid metabolism; D-Amino acid metabolism; Glutathione metabolism; Starch and sucrose metabolism; Other glycan degradation; Amino sugar and nucleotide sugar metabolism; Streptomycin biosynthesis; Polyketide sugar unit biosynthesis; Acarbose and validamycin biosynthesis; Lipopolysaccharide biosynthesis; O-Antigen nucleotide sugar biosynthesis; Exopolysaccharide biosynthesis; Peptidoglycan biosynthesis; Teichoic acid biosynthesis; Glycerolipid metabolism; Inositol phosphate metabolism; Glycerophospholipid metabolism; Sphingolipid metabolism; Pyruvate metabolism; Chloroalkane and chloroalkene degradation; Naphthalene degradation; Aminobenzoate degradation; Glyoxylate and dicarboxylate metabolism; Propanoate metabolism; Butanoate metabolism; C5-Branched dibasic acid metabolism; One carbon pool by folate; Methane metabolism; Thiamine metabolism; Riboflavin metabolism; Vitamin B6 metabolism; Nicotinate and nicotinamide metabolism; Pantothenate and CoA biosynthesis; Biotin metabolism; Folate biosynthesis; Porphyrin metabolism; Terpenoid backbone biosynthesis; Carotenoid biosynthesis; Nitrogen metabolism; Sulfur metabolism; Degradation of flavonoids; Biosynthesis of various antibiotics
